One carbon pool by folate in Sulfurospirillum multivorans DSM 12446
Subsystem of KBase model GCF_000568815.1, a genome-scale metabolic model of Sulfurospirillum multivorans DSM 12446. It holds 7 reactions and 4 genes.
The model file names no subsystems; reactions are grouped by the subsystem or pathway that their identifiers have in BiGG, VMH, KEGG or MetaCyc, so a group may be only a fragment of its pathway.

1. 5-methyltetrahydrofolate:NADP+ oxidoreductase, EC 1.5.1.20
   NADP + 5-Methyltetrahydrofolate ⇌ NADPH + H+ + 5-10-Methylenetetrahydrofolate  (cytosol)
   Genes: SMUL_RS01415

2. 5,10-methylenetetrahydrofolate:NADP+ oxidoreductase, EC 1.5.1.5
   NADP + 5-10-Methylenetetrahydrofolate ⇌ NADPH + 5-10-Methenyltetrahydrofolate  (cytosol)
   Genes: SMUL_RS05285

3. 5,10-Methenyltetrahydrofolate 5-hydrolase(decyclizing), EC 3.5.4.9
   H2O + 5-10-Methenyltetrahydrofolate ⇌ H+ + 10-Formyltetrahydrofolate  (cytosol)
   Genes: SMUL_RS05285

4. 5-methyltetrahydrofolate:NAD+ oxidoreductase, EC 1.5.1.20
   NAD + 5-Methyltetrahydrofolate ⇌ NADH + H+ + 5-10-Methylenetetrahydrofolate  (cytosol)
   Genes: SMUL_RS01415

5. 5-Formyltetrahydrofolate cyclo-ligase (ADP-forming), EC 6.3.3.2
   ATP + 5-Formyltetrahydrofolate → ADP + Phosphate + 5-10-Methenyltetrahydrofolate  (cytosol)
   Genes: SMUL_RS05600

6. 5,6,7,8-Tetrahydrofolate:NADP+ oxidoreductase, EC 1.5.1.3
   NADP + Tetrahydrofolate ⇌ NADPH + H+ + Dihydrofolate  (cytosol)
   Genes: SMUL_RS09725

7. Dihydrofolate:NADP+ oxidoreductase, EC 1.5.1.3
   NADP + Dihydrofolate ⇌ NADPH + H+ + Folate  (cytosol)
   Genes: SMUL_RS09725